Methane metabolism in Lactiplantibacillus plantarum WCFS1
Subsystem of Lactobacillus_SEED_model (zimmmermann-kogadeeva-group/GEMsembler), a genome-scale metabolic model of Lactiplantibacillus plantarum WCFS1. It holds 3 reactions and 5 genes.
The model file names no subsystems; reactions are grouped by the subsystem or pathway that their identifiers have in BiGG, VMH, KEGG or MetaCyc, so a group may be only a fragment of its pathway.

reaction | equation | compartment | EC | gene rule | PMID
rxn00545_c0: ATP:D-fructose-6-phosphate 1-phosphotransferase | ATP + D-fructose-6-phosphate <=> ADP + H+ + D-fructose-1,6-bisphosphate | cytosol_0 | 2.7.1.11 | lp_1898 or (lp_1329 or lp_1011) | -
rxn00549_c0: D-Fructose-1,6-bisphosphate 1-phosphohydrolase | H2O + D-fructose-1,6-bisphosphate => Phosphate + D-fructose-6-phosphate | cytosol_0 | 3.1.3.11 | lp_2563 | -
rxn00786_c0: D fructose 1 6 bisphosphate D glyceraldehyde 3 phosphate lyase glycerone phosphate forming | D-fructose-1,6-bisphosphate <=> Glycerone-phosphate + Glyceraldehyde3-phosphate | cytosol_0 | 4.1.2.13 | lp_0330 | -